One subsystem of Gut microbiome atlas model msp_0763, a genome-scale metabolic model of Oscillibacter sp. ER4 / Firmicutes bacterium CAG:129 59 24 (metagenomic species pangenome msp_0763): 3 reactions.
The model file names no subsystems; reactions are grouped by the subsystem or pathway that their identifiers have in BiGG, VMH, KEGG or MetaCyc, so a group may be only a fragment of its pathway.

1. Glutathione: 5-HPETE oxidoreductase, EC 1.11.1.9
   2 GSH + 5(S)-HPETE => H2O + Oxidized glutathione + 5-HETE  (cytosol)

2. Glutathione: 15-HPETE oxidoreductase, EC 1.11.1.9
   2 GSH + 15(S)-HPETE => H2O + Oxidized glutathione + 15(S)-HETE  (cytosol)

3. (5-Glutamyl)-peptide:amino-acid 5-glutamyltransferase, EC 2.3.2.2
   Leukotriene C4 + Amino acid <=> LTD4 + 5-L-Glutamyl amino acid  (cytosol)

Subsystem: Arachidonic acid metabolism